Lahtvee2016 - Automatically generated model for S. cerevisiae - osmo400_2 (BioModels MODEL1511100013): genome-scale metabolic model of Saccharomyces cerevisiae

The model has 976 reactions, 1264 metabolites and 0 genes. Metabolites by compartment: cytosol 909, boundary 132, extracellular 131, mitochondria 92.

Subsystems (reactions, genes):
- Xchange reactions: 260, 0
- Transport, extracellular: 92, 0
- Salvage pathways: 57, 0
- Fatty acid biosynthesis: 49, 0
- Transport, mitochondrial: 43, 0
- Cytosolic fatty acid synthesis: 40, 0
- Phenylalanine, tyrosine, and tryptophan biosynthesis (aromatic amino acids): 33, 0
- Sterol biosynthesis: 30, 0
- Pyrimidine metabolism: 21, 0
- Sphingoglycolipid metabolism: 20, 0
- Purine metabolism: 19, 0
- Glycine, serine, and threonine metabolism: 18, 0
- Phospholipid biosynthesis: 17, 0
- Glycolysis / Gluconeogenesis: 16, 0
- Oxidative phosphorylation: 15, 0
- Arginine metabolism: 12, 0
- Glutamate metabolism (aminosugars metabolism): 12, 0
- Pantothenate and CoA metabolism: 12, 0
- Branched chain amino acid metabolism (valine, leucine, and isoleucine): 11, 0
- Citrate cycle (TCA cycle): 10, 0
- Glycerol metabolism (glycerolipid metabolism): 10, 0
- Pentose phosphate pathway: 10, 0
- For modelling purposes: 10, 0
- Cysteine metabolism: 9, 0
- Histidine metabolism: 9, 0
- Transport, Extracellular: 9, 0
- Complex Alcohol Metabolism: 8, 0
- Lysine metabolism: 8, 0
- Nucleotide Salvage Pathway: 8, 0
- Pyruvate metabolism: 8, 0
- Proline biosynthesis: 7, 0
- Alanine and aspartate metabolism: 6, 0
- Anaplerotic reactions: 6, 0
- Fructose and mannose metabolism: 5, 0
- Other: 5, 0
- Methionine metabolism: 4, 0
- NAD biosynthesis: 4, 0
- One carbon pool by folate: 4, 0
- Phospholipid Biosynthesis: 4, 0
- Trehalose metabolism: 4, 0
- Fatty acid degradation: 3, 0
- Folate metabolism: 3, 0
- Histidine biosynthesis: 3, 0
- Riboflavin metabolism: 3, 0
- Thiamine (vitamin B1) metabolism: 3, 0
- Citric Acid Cycle: 2, 0
- Galactose metabolism: 2, 0
- Glutathione metabolism: 2, 0
- Glycogen metabolism: 2, 0
- Glycoprotein metabolism: 2, 0
- Metabolism of other sugars: 2, 0
- Nicotinic acid synthesis from TRP: 2, 0
- Phospholipid Metabolism: 2, 0
- Pyridoxine (vitamin B6) metabolism: 2, 0
- Starch and sucrose metabolism: 2, 0
- Transport, Mitochondrial: 2, 0
- Alternate Carbon Metabolism: 1, 0
- Aminosugars metabolism: 1, 0
- Arginine and Proline Metabolism: 1, 0
- Asparagine metabolism: 1, 0
- BI: 1, 0
- Glycerolipid Metabolism: 1, 0
- Methane metabolism: 1, 0
- Methionine Metabolism: 1, 0
- Mitochondrial type II fatty acid synthase: 1, 0
- Other Amino Acid Metabolism: 1, 0
- Purine and Pyrimidine Biosynthesis: 1, 0
- Tyrosine, Tryptophan, and Phenylalanine Metabolism: 1, 0
- Xylose Metabolism: 1, 0
- Pantothenate and CoA biosynthesis: 1, 0

Biomass reaction Biomass production, carbon limited: 0.003587 dAMP + 0.002432 dGMP + 0.051 AMP + 0.051 GMP + 0.003587 dTMP + 59.276 ATP + 0.028 L-tryptophan + 0.023371 alpha,alpha-trehalose + 0.32518 glycine + 0.35734 L-alanine + 0.04288 L-cysteine + 0.25371 L-serine + 0.17152 L-aspartate + 0.17152 L-asparagine + 0.19653 L-threonine + 0.268 L-glutamine + 0.25728 L-valine + 0.050027 L-methionine + 0.12864 L-proline + 0.268 L-glutamate + 0.17152 L-isoleucine + 0.25014 L-leucine + 0.23942 L-lysine + 0.13579 L-arginine + 0.075041 L-histidine + 0.11435 L-phenylalanine + 0.096481 L-tyrosine + 0.067 UMP + 0.002432 dCMP + 0.05 CMP + 0.02 sulfate + 1.1358 1,3-beta-D-glucan + 0.51852 glycogen + 0.82099 mannan + lipids => 59.276 ADP + 59.305 phosphate + biomass

Biomass reaction Model-specific reaction, used to group lipid formation for biomass production (carbon limited): 1.5e-05 zymosterol + 0.000125 ergosta-5,7,22,24(28)-tetraen-3beta-ol + 0.005603 ergosterol + 9.6e-05 episterol + 0.000114 fecosterol + 5.6e-05 4,4-dimethylzymosterol + 3.2e-05 lanosterol + 0.002884 phosphatidylcholines + 0.001531 1-phosphatidyl-1D-myo-inositols + 0.000812 ergosterol-ester + 0.000781 triglycerides + 0.000697 phosphatidylethanolamines + 0.000373 phosphatidylserine + 0.000206 acyl acids + 6.6e-05 inositol-mannose-P-inositol-P-D-ceramide + 0.000351 inositol-mannose-P-inositol-P-P-ceramide => lipids